AGORA2 Escherichia coli O103H25 str NIPH 11060424: Bile acid metabolism
Organism: Escherichia coli O103H25 str NIPH 11060424
6 reactions and 2 genes.

1. 7-alpha-hydroxysteroid dehydrogenase (7AHSDH)
   Cholate + Nicotinamide adenine dinucleotide ⇌ 3alpha,12alpha-Dihydroxy-7-oxo-5beta-cholanate + proton + Nicotinamide adenine dinucleotide - reduced  (cytosol)

2. 7-alpha hydroxysteroid dehydrogenase, NAD+ dependent, cholate specific, periplasmatic (7AHSDHepp)
   Cholate [periplasm] + Nicotinamide adenine dinucleotide [cytosol] ⇌ 3alpha,12alpha-Dihydroxy-7-oxo-5beta-cholanate [periplasm] + proton [cytosol] + Nicotinamide adenine dinucleotide - reduced [cytosol]

3. 7-alpha hydroxysteroid dehydrogenase, NAD+ dependent, chenodeoxycholate specific, periplasmatic (CDCA7aHSDHepp)
   chenodeoxycholate [periplasm] + Nicotinamide adenine dinucleotide [cytosol] ⇌ 7-Dehydrochenodeoxycholate [periplasm] + proton [cytosol] + Nicotinamide adenine dinucleotide - reduced [cytosol]

4. Glycodeoxycholate hydrolysis by bile salt hydrolase (EC 3.5.1.24), periplasmatic (GDCABSHepp)
   Glycodeoxycholic Acid + Water → deoxycholic acid + Glycine + proton  (periplasm)

5. rxn03289 (HC01459OR)
   3alpha,7alpha,12alpha,24-Tetrahydroxy-5beta-cholestanoyl-CoA + Nicotinamide adenine dinucleotide ⇌ 3alpha,7alpha,12alpha-trihydroxy-24-oxo-5beta-cholestan-26-oyl-CoA(4-) + proton + Nicotinamide adenine dinucleotide - reduced  (cytosol)
   Genes: M3E_RS0120190 or M3E_RS0112725

6. Taurodeoxycholate hydrolysis by bile salt hydrolase (EC 3.5.1.24), periplasmatic (TDCABSHepp)
   Water + Taurodeoxycholic acid → deoxycholic acid + Taurine  (periplasm)

Genes: M3E_RS0120190, M3E_RS0112725